Sphingolipid metabolism in Lactococcus garvieae IPLA 31405
Subsystem of AGORA2 Lactococcus garvieae IPLA 31405, a genome-scale metabolic model of Lactococcus garvieae IPLA 31405, version 2.01. It holds 5 reactions and 4 genes.
Reactions are grouped by the subsystem they have in other AGORA2 strains.

- N-Acetyl-D-galactosaminyl-1,4-beta-N-acetylneuraminyl-2,3-alpha-D- galactosyl-1,4-beta-D-glucosylceramide + H2O ⇌ N-acetylneuraminate + GA2 in the cytoplasm. N-Acetyl-D-galactosaminyl-(N-acetylneuraminyl)-D-galactosyl-D-glucosylceramide Hydrolase, encoded by Y7C_RS03660 or Y7C_RS07585 or Y7C_RS06750.
- beta-D-Galactosyl-1,4-beta-D-glucosylceramide + N-acetylneuraminate ⇌ alpha-N-acetylneuraminosyl-(2->3)-beta-D-galactosyl-(1->4)-beta-D-glucosylceramide(1-) + H2O in the cytoplasm. (N-Acetylneuraminyl)-D-galactosyl-D-glucosylceramide hydrolase, encoded by Y7C_RS06750 or Y7C_RS03660 or Y7C_RS07585.
- beta-D-Galactosyl-1,4-beta-D-glucosylceramide + H2O ⇌ D-Galactose + D-glucosyl-N-acylsphingosine in the cytoplasm. beta-D-Galactosyl-1,4-beta-D-glucosylceramide galactohydrolase, encoded by WP_003134070.1.
- beta-D-Galactosyl-1,4-beta-D-glucosylceramide + H2O ⇌ beta D-Galactose + D-glucosyl-N-acylsphingosine in the cytoplasm. beta-D-Galactosyl-1,4-beta-D-glucosylceramide galactohydrolase, encoded by WP_003134070.1.
- N-acetylneuraminosyl-D-galactosyl-N-acetyl-D-galactosaminyl-(N-acetylneuraminosyl)-D-galactosyl-D-glucosylceramide dianion + H2O → N-acetylneuraminate + ganglioside GM1 in the cytoplasm. Sialidase, Cytosol (Neu2), encoded by Y7C_RS06750 or Y7C_RS07585 or Y7C_RS03660.